Fatty acid biosynthesis in Comamonas testosteroni (strain CNB-2)
Subsystem of Path2Models BMID000000141217, a genome-scale metabolic model of Comamonas testosteroni (strain CNB-2). It holds 44 reactions and 27 genes.
The model assigns no subsystems; reactions are grouped by the KEGG pathway of their KEGG reaction, so a group may be only a fragment of its pathway. Arrows are two-way because the pipeline did not curate directions.

1. R07765 (MNXR1839_i), EC 1.3.1.93
   H(+) + NADH(2-) + (2E)-Octadecenoyl-[acp] ⇌ Octadecanoyl-[acyl-carrier protein] + NAD(+)  (intracellular)
   Genes: CtCNB1_1785

2. Acyl-[acyl-carrier-protein],hydrogen-donor:oxygen oxidoreductase (MNXR59480_i), EC 1.14.19.2
   Oleoyl-[acyl-carrier protein] + 2 H2O + an oxidized electron acceptor ⇌ Octadecanoyl-[acyl-carrier protein] + AH2 + dioxygen  (intracellular)
   Genes: CtCNB1_0878

3. Hexadecanoyl-[acyl-carrier protein]:malonyl-CoA C-acyltransferase(decarboxylating, oxoacyl- and enoyl-reducing) (MNXR1835_i), EC 1.3.1.9, 2.3.1.86
   H(+) + NADH(2-) + trans-Hexadec-2-enoyl-[acp] ⇌ NAD(+) + palmitoyl-[acyl-carrier protein]  (intracellular)
   Genes: CtCNB1_1785

4. R07762 (MNXR36453_i), EC 2.3.1.179, 2.3.1.199, 2.3.1.41
   CO(2) + 3-Oxostearoyl-[acp] + holo-[acyl-carrier protein] ⇌ carboxyacetyl-[acyl-carrier protein] + palmitoyl-[acyl-carrier protein]  (intracellular)
   Genes: CtCNB1_0974 or CtCNB1_3129 or CtCNB1_4240

5. Hexadecanoyl-[acyl-carrier protein:malonyl-CoA C-acyltransferase(decarboxylating, oxoacyl- and enoyl-reducing and thioester-hydrolysing) (MNXR1836_i), EC 1.3.1.10, 2.3.1.85
   H(+) + trans-Hexadec-2-enoyl-[acp] + NADPH ⇌ NADP(+) + palmitoyl-[acyl-carrier protein]  (intracellular)
   Genes: CtCNB1_1785

6. R07763 (MNXR192_i), EC 1.1.1.100
   H(+) + 3-Oxostearoyl-[acp] + NADPH ⇌ 3-Hydroxyoctadecanoyl-[acp] + NADP(+)  (intracellular)
   Genes: CtCNB1_0855 or CtCNB1_0972 or CtCNB1_1271 or CtCNB1_1289 or CtCNB1_1295 or CtCNB1_1711 or CtCNB1_1924 or CtCNB1_2068

7. R07764 (MNXR148_i), EC 4.2.1.134
   H2O + (2E)-Octadecenoyl-[acp] ⇌ 3-Hydroxyoctadecanoyl-[acp]  (intracellular)
   Genes: CtCNB1_3221

8. (3R)-3-Hydroxypalmitoyl-[acyl-carrier-protein]:NADP+ oxidoreductase (MNXR190_i), EC 1.1.1.100, 2.3.1.85, 2.3.1.86
   H(+) + 3-oxopalmitoyl-[acyl-carrier protein] + NADPH ⇌ (3R)-3-Hydroxypalmitoyl-[acyl-carrier protein] + NADP(+)  (intracellular)
   Genes: CtCNB1_0855 or CtCNB1_0972 or CtCNB1_1271 or CtCNB1_1289 or CtCNB1_1295 or CtCNB1_1711 or CtCNB1_1924 or CtCNB1_2068

9. (3R)-3-Hydroxypalmitoyl-[acyl-carrier-protein] hydro-lyase (MNXR146_i), EC 2.3.1.85, 2.3.1.86, 4.2.1.59, 4.2.1.61
   H2O + trans-Hexadec-2-enoyl-[acp] ⇌ (3R)-3-Hydroxypalmitoyl-[acyl-carrier protein]  (intracellular)
   Genes: CtCNB1_3221 or CtCNB1_4241

10. (3R)-3-Hydroxytetradecanoyl-[acyl-carrier-protein]:NADP+ oxidoreductase (MNXR188_i), EC 1.1.1.100, 2.3.1.85, 2.3.1.86
   H(+) + 3-Oxotetradecanoyl-[acp] + NADPH ⇌ (3R)-3-Hydroxytetradecanoyl-[acyl-carrier protein] + NADP(+)  (intracellular)
   Genes: CtCNB1_0855 or CtCNB1_0972 or CtCNB1_1271 or CtCNB1_1289 or CtCNB1_1295 or CtCNB1_1711 or CtCNB1_1924 or CtCNB1_2068

11. (3R)-3-Hydroxypalmitoyl-[acyl-carrier-protein] hydro-lyase (MNXR144_i), EC 2.3.1.85, 2.3.1.86, 4.2.1.59, 4.2.1.61
   H2O + trans-Tetradec-2-enoyl-[acp] ⇌ (3R)-3-Hydroxytetradecanoyl-[acyl-carrier protein]  (intracellular)
   Genes: CtCNB1_3221 or CtCNB1_4241

12. (3R)-3-Hydroxydodecanoyl-[acyl-carrier-protein]:NADP+ oxidoreductase (MNXR186_i), EC 1.1.1.100, 2.3.1.85, 2.3.1.86
   H(+) + 3-Oxododecanoyl-[acp] + NADPH ⇌ (R)-3-Hydroxydodecanoyl-[acp] + NADP(+)  (intracellular)
   Genes: CtCNB1_0855 or CtCNB1_0972 or CtCNB1_1271 or CtCNB1_1289 or CtCNB1_1295 or CtCNB1_1711 or CtCNB1_1924 or CtCNB1_2068

13. (3R)-3-Hydroxybutanoyl-[acyl-carrier-protein] hydro-lyase (MNXR142_i), EC 2.3.1.85, 2.3.1.86, 4.2.1.58, 4.2.1.59, 4.2.1.60, 4.2.1.61
   H2O + trans-Dodec-2-enoyl-[acp] ⇌ (R)-3-Hydroxydodecanoyl-[acp]  (intracellular)
   Genes: CtCNB1_3221 or CtCNB1_4241

14. (3R)-3-Hydroxydecanoyl-[acyl-carrier-protein]:NADP+ oxidoreductase (MNXR185_i), EC 1.1.1.100, 2.3.1.85, 2.3.1.86
   H(+) + 3-Oxodecanoyl-[acp] + NADPH ⇌ (3R)-3-Hydroxydecanoyl-[acyl-carrier protein] + NADP(+)  (intracellular)
   Genes: CtCNB1_0855 or CtCNB1_0972 or CtCNB1_1271 or CtCNB1_1289 or CtCNB1_1295 or CtCNB1_1711 or CtCNB1_1924 or CtCNB1_2068

15. (3R)-3-Hydroxybutanoyl-[acyl-carrier-protein] hydro-lyase (MNXR141_i), EC 2.3.1.85, 2.3.1.86, 4.2.1.58, 4.2.1.59, 4.2.1.60, 4.2.1.61
   H2O + trans-Dec-2-enoyl-[acp] ⇌ (3R)-3-Hydroxydecanoyl-[acyl-carrier protein]  (intracellular)
   Genes: CtCNB1_3221 or CtCNB1_4241

16. (3R)-3-Hydroxyoctanoyl-[acyl-carrier-protein]:NADP+ oxidoreductase (MNXR196_i), EC 1.1.1.100, 2.3.1.85, 2.3.1.86
   H(+) + 3-Oxooctanoyl-[acp] + NADPH ⇌ (3R)-3-Hydroxyoctanoyl-[acyl-carrier protein] + NADP(+)  (intracellular)
   Genes: CtCNB1_0855 or CtCNB1_0972 or CtCNB1_1271 or CtCNB1_1289 or CtCNB1_1295 or CtCNB1_1711 or CtCNB1_1924 or CtCNB1_2068

17. (3R)-3-Hydroxybutanoyl-[acyl-carrier-protein] hydro-lyase (MNXR152_i), EC 2.3.1.85, 2.3.1.86, 4.2.1.58, 4.2.1.59, 4.2.1.61
   H2O + trans-Oct-2-enoyl-[acp] ⇌ (3R)-3-Hydroxyoctanoyl-[acyl-carrier protein]  (intracellular)
   Genes: CtCNB1_3221 or CtCNB1_4241

18. (3R)-3-Hydroxyhexanoyl-[acyl-carrier-protein]:NADP+ oxidoreductase (MNXR195_i), EC 1.1.1.100, 2.3.1.85, 2.3.1.86
   H(+) + 3-Oxohexanoyl-[acp] + NADPH ⇌ (R)-3-Hydroxyhexanoyl-[acp] + NADP(+)  (intracellular)
   Genes: CtCNB1_0855 or CtCNB1_0972 or CtCNB1_1271 or CtCNB1_1289 or CtCNB1_1295 or CtCNB1_1711 or CtCNB1_1924 or CtCNB1_2068

19. (3R)-3-Hydroxybutanoyl-[acyl-carrier-protein] hydro-lyase (MNXR151_i), EC 2.3.1.85, 2.3.1.86, 4.2.1.58, 4.2.1.59
   H2O + trans-Hex-2-enoyl-[acp] ⇌ (R)-3-Hydroxyhexanoyl-[acp]  (intracellular)
   Genes: CtCNB1_3221 or CtCNB1_4241

20. (3R)-3-Hydroxybutanoyl-[acyl-carrier protein]:NADP+ oxidoreductase (MNXR15709_i), EC 1.1.1.100, 2.3.1.85, 2.3.1.86
   H(+) + acetoacetyl-[acyl-carrier protein] + NADPH ⇌ NADP(+) + (3R)-3-Hydroxybutanoyl-[acyl-carrier protein]  (intracellular)
   Genes: CtCNB1_0855 or CtCNB1_0972 or CtCNB1_1271 or CtCNB1_1289 or CtCNB1_1295 or CtCNB1_1711 or CtCNB1_1924 or CtCNB1_2068

21. (3R)-3-Hydroxybutanoyl-[acyl-carrier-protein] hydro-lyase (MNXR7646_i), EC 4.2.1.58, 4.2.1.59
   H2O + But-2-enoyl-[acyl-carrier protein] ⇌ (3R)-3-Hydroxybutanoyl-[acyl-carrier protein]  (intracellular)
   Genes: CtCNB1_3221 or CtCNB1_4241

22. Tetradecanoyl-[acyl-carrier protein]:malonyl-CoA C-acyltransferase(decarboxylating, oxoacyl- and enoyl-reducing and thioester-hydrolysing) (MNXR1832_i), EC 1.3.1.10, 2.3.1.85
   H(+) + trans-Tetradec-2-enoyl-[acp] + NADPH ⇌ NADP(+) + myristoyl-[acyl-carrier protein]  (intracellular)
   Genes: CtCNB1_1785

23. Tetradecanoyl-[acyl-carrier protein]:malonyl-[acyl-carrier-protein] C-acyltransferase (decarboxylating) (MNXR36129_i), EC 2.3.1.179, 2.3.1.180, 2.3.1.41, 2.3.1.85, 2.3.1.86
   CO(2) + 3-oxopalmitoyl-[acyl-carrier protein] + holo-[acyl-carrier protein] ⇌ carboxyacetyl-[acyl-carrier protein] + myristoyl-[acyl-carrier protein]  (intracellular)
   Genes: CtCNB1_0974 or CtCNB1_3129 or CtCNB1_4240

24. Acyl-[acyl-carrier-protein]:malonyl-[acyl-carrier-protein] C-acyltransferase (decarboxylating) (MNXR36022_i), EC 2.3.1.179, 2.3.1.180, 2.3.1.41, 2.3.1.85, 2.3.1.86
   acetyl-[acyl-carrier protein] + carboxyacetyl-[acyl-carrier protein] ⇌ acetoacetyl-[acyl-carrier protein] + CO(2) + holo-[acyl-carrier protein]  (intracellular)
   Genes: CtCNB1_0970 or CtCNB1_3926 or CtCNB1_4240 or CtCNB1_0974 or CtCNB1_3129

25. acetyl-CoA:[acyl-carrier-protein] S-acetyltransferase (MNXR35617_i), EC 2.3.1.179, 2.3.1.180, 2.3.1.38, 2.3.1.41, 2.3.1.85, 2.3.1.86
   CoA + acetyl-[acyl-carrier protein] ⇌ acetyl-CoA(4-) + holo-[acyl-carrier protein]  (intracellular)
   Genes: CtCNB1_0970 or CtCNB1_3926

26. dodecanoyl-[acyl-carrier-protein]:malonyl-[acyl-carrier-protein] C-acyltransferase (decarboxylating) (MNXR54913_i), EC 2.3.1.179, 2.3.1.180, 2.3.1.41, 2.3.1.85, 2.3.1.86
   CO(2) + 3-Oxotetradecanoyl-[acp] + holo-[acyl-carrier protein] ⇌ carboxyacetyl-[acyl-carrier protein] + a dodecanoyl-[acp]  (intracellular)
   Genes: CtCNB1_0974 or CtCNB1_3129 or CtCNB1_4240

27. Dodecanoyl-[acyl-carrier protein]:malonyl-CoA C-acyltransferase(decarboxylating, oxoacyl- and enoyl-reducing) (MNXR55308_i), EC 1.3.1.9, 2.3.1.86
   H(+) + NADH(2-) + trans-Dodec-2-enoyl-[acp] ⇌ a dodecanoyl-[acp] + NAD(+)  (intracellular)
   Genes: CtCNB1_1785

28. Dodecanoyl-[acyl-carrier protein]: malonyl-CoA C-acyltransferase(decarboxylating, oxoacyl- and enoyl-reducing and thioester-hydrolysing) (MNXR55309_i), EC 1.3.1.10, 2.3.1.85
   H(+) + trans-Dodec-2-enoyl-[acp] + NADPH ⇌ NADP(+) + a dodecanoyl-[acp]  (intracellular)
   Genes: CtCNB1_1785

29. Decanoyl-[acyl-carrier protein]:malonyl-CoA C-acyltransferase(decarboxylating, oxoacyl- and enoyl-reducing and thioester-hydrolysing) (MNXR1826_i), EC 1.3.1.10, 2.3.1.85
   H(+) + trans-Dec-2-enoyl-[acp] + NADPH ⇌ decanoyl-[acyl-carrier protein] + NADP(+)  (intracellular)
   Genes: CtCNB1_1785

30. Decanoyl-[acyl-carrier protein]:malonyl-[acyl-carrier-protein] C-acyltransferase (decarboxylating) (MNXR36128_i), EC 2.3.1.179, 2.3.1.180, 2.3.1.41, 2.3.1.85, 2.3.1.86
   CO(2) + 3-Oxododecanoyl-[acp] + holo-[acyl-carrier protein] ⇌ decanoyl-[acyl-carrier protein] + carboxyacetyl-[acyl-carrier protein]  (intracellular)
   Genes: CtCNB1_0974 or CtCNB1_3129 or CtCNB1_4240

31. Decanoyl-[acyl-carrier protein]:malonyl-CoA C-acyltransferase(decarboxylating, oxoacyl- and enoyl-reducing) (MNXR1825_i), EC 1.3.1.9, 2.3.1.86
   H(+) + NADH(2-) + trans-Dec-2-enoyl-[acp] ⇌ decanoyl-[acyl-carrier protein] + NAD(+)  (intracellular)
   Genes: CtCNB1_1785

32. Tetradecanoyl-[acyl-carrier protein]:malonyl-CoA C-acyltransferase(decarboxylating, oxoacyl- and enoyl-reducing) (MNXR1831_i), EC 1.3.1.9, 2.3.1.86
   H(+) + NADH(2-) + trans-Tetradec-2-enoyl-[acp] ⇌ myristoyl-[acyl-carrier protein] + NAD(+)  (intracellular)
   Genes: CtCNB1_1785

33. Octanoyl-[acyl-carrier protein]:malonyl-CoA C-acyltransferase(decarboxylating, oxoacyl- and enoyl-reducing) (MNXR1847_i), EC 1.3.1.9, 2.3.1.86
   H(+) + NADH(2-) + trans-Oct-2-enoyl-[acp] ⇌ NAD(+) + octanoyl-[acyl-carrier protein]  (intracellular)
   Genes: CtCNB1_1785

34. Hexanoyl-[acyl-carrier protein]:malonyl-CoA C-acyltransferase(decarboxylating, oxoacyl- and enoyl-reducing) (MNXR1845_i), EC 1.3.1.9, 2.3.1.86
   H(+) + NADH(2-) + trans-Hex-2-enoyl-[acp] ⇌ Hexanoyl-[acp] + NAD(+)  (intracellular)
   Genes: CtCNB1_1785

35. hexanoyl-[acyl-carrier protein]:malonyl-[acyl-carrier-protein] C-acyltransferase (decarboxylating) (MNXR36126_i), EC 2.3.1.179, 2.3.1.180, 2.3.1.41, 2.3.1.85, 2.3.1.86
   CO(2) + 3-Oxooctanoyl-[acp] + holo-[acyl-carrier protein] ⇌ carboxyacetyl-[acyl-carrier protein] + Hexanoyl-[acp]  (intracellular)
   Genes: CtCNB1_0974 or CtCNB1_3129 or CtCNB1_4240

36. Hexanoyl-[acyl-carrier protein]:oxoacyl- and enoyl-reducing and thioester-hydrolysing) (MNXR1846_i), EC 1.3.1.10, 2.3.1.85
   H(+) + trans-Hex-2-enoyl-[acp] + NADPH ⇌ Hexanoyl-[acp] + NADP(+)  (intracellular)
   Genes: CtCNB1_1785

37. Octanoyl-[acyl-carrier protein]:malonyl-CoA C-acyltransferase(decarboxylating, oxoacyl- and enoyl-reducing and thioester-hydrolysing) (MNXR1848_i), EC 1.3.1.10, 2.3.1.85
   H(+) + trans-Oct-2-enoyl-[acp] + NADPH ⇌ NADP(+) + octanoyl-[acyl-carrier protein]  (intracellular)
   Genes: CtCNB1_1785

38. Butyryl-[acyl-carrier protein]:malonyl-CoA C-acyltransferase(decarboxylating, oxoacyl- and enoyl-reducing and thioester-hydrolysing) (MNXR1844_i), EC 1.3.1.10
   H(+) + But-2-enoyl-[acyl-carrier protein] + NADPH ⇌ Butyryl-[acp] + NADP(+)  (intracellular)
   Genes: CtCNB1_1785

39. butyryl-[acyl-carrier protein]:malonyl-[acyl-carrier-protein] C-acyltransferase (decarboxylating) (MNXR36125_i), EC 2.3.1.179, 2.3.1.180, 2.3.1.41, 2.3.1.85, 2.3.1.86
   CO(2) + 3-Oxohexanoyl-[acp] + holo-[acyl-carrier protein] ⇌ carboxyacetyl-[acyl-carrier protein] + Butyryl-[acp]  (intracellular)
   Genes: CtCNB1_0974 or CtCNB1_3129 or CtCNB1_4240

40. Butyryl-[acyl-carrier protein]:malonyl-CoA C-acyltransferase(decarboxylating, oxoacyl- and enoyl-reducing) (MNXR1843_i), EC 1.3.1.9, 2.3.1.86
   H(+) + NADH(2-) + But-2-enoyl-[acyl-carrier protein] ⇌ Butyryl-[acp] + NAD(+)  (intracellular)
   Genes: CtCNB1_1785

41. Octanoyl-[acyl-carrier protein]:malonyl-[acyl-carrier-protein] C-acyltransferase (decarboxylating) (MNXR36127_i), EC 2.3.1.179, 2.3.1.180, 2.3.1.41, 2.3.1.85, 2.3.1.86
   CO(2) + 3-Oxodecanoyl-[acp] + holo-[acyl-carrier protein] ⇌ carboxyacetyl-[acyl-carrier protein] + octanoyl-[acyl-carrier protein]  (intracellular)
   Genes: CtCNB1_0974 or CtCNB1_3129 or CtCNB1_4240

42. Malonyl-CoA:[acyl-carrier-protein] S-malonyltransferase (MNXR35619_i), EC 2.3.1.0, 2.3.1.39, 2.3.1.85, 2.3.1.86
   CoA + carboxyacetyl-[acyl-carrier protein] ⇌ malonyl-CoA(5-) + holo-[acyl-carrier protein]  (intracellular)
   Genes: CtCNB1_0971

43. Acetyl-CoA:carbon-dioxide ligase (ADP-forming) (MNXR358_i), EC 6.4.1.2
   H(+) + malonyl-CoA(5-) + ADP + phosphate ⇌ acetyl-CoA(4-) + ATP + bicarbonate  (intracellular)
   Genes: CtCNB1_0998 or CtCNB1_1204 or CtCNB1_4088 or CtCNB1_4089 or CtCNB1_0569

44. Palmitate:CoA ligase (AMP-forming) (MNXR2003_i), EC 6.2.1.12, 6.2.1.3
   diphosphate(3-) + AMP + palmitoyl-CoA ⇌ palmitate + CoA + ATP  (intracellular)
   Genes: CtCNB1_2329 or CtCNB1_4324 or CtCNB1_4404 or CtCNB1_4619

Genes: CtCNB1_1785, CtCNB1_3221, CtCNB1_0974, CtCNB1_3129, CtCNB1_4240, CtCNB1_0855, CtCNB1_0972, CtCNB1_1271, CtCNB1_1289, CtCNB1_1295, CtCNB1_1711, CtCNB1_1924, CtCNB1_2068, CtCNB1_0970, CtCNB1_3926, CtCNB1_4241, CtCNB1_0971, CtCNB1_2329, CtCNB1_4324, CtCNB1_4404, CtCNB1_4619, CtCNB1_0998, CtCNB1_1204, CtCNB1_4088, CtCNB1_4089, CtCNB1_0569, CtCNB1_0878